One subsystem of C_acetobutylicum (DriesClose/Validation-PaRMMoSaHN), a genome-scale metabolic model of an organism or community that the file does not name: 4 reactions and 2 genes.

1. S-Adenosyl-L-methionine:uroporphyrin-III C-methyltransferase, EC 4.99.1.4
   Sirohydrochlorin + Fe2+ => 2 H+ + Siroheme  (cytosol)
   Genes: BCPNCO_07175

2. S-Adenosyl-L-methionine:uroporphyrin-III C-methyltransferase, EC 2.1.1.107
   2 S-Adenosyl-L-methionine + UroporphyrinogenIII <=> H+ + 2 S-Adenosyl-homocysteine + Precorrin 2  (cytosol)
   Genes: BCPNCO_00545

3. S-adenosyl-L-methionine:uroporphyrinogen-III C-methyltransferase, EC 2.1.1.107
   S-Adenosyl-L-methionine + UroporphyrinogenIII <=> H+ + S-Adenosyl-homocysteine + Precorrin 1  (cytosol)
   Genes: BCPNCO_00545

4. S-adenosyl-L-methionine:precorrin-1 C-methyltransferase, EC 2.1.1.107
   S-Adenosyl-L-methionine + Precorrin 1 <=> S-Adenosyl-homocysteine + Precorrin 2  (cytosol)
   Genes: BCPNCO_00545

Subsystem: siroheme biosynthesis